One subsystem of Lactobacillus plantarum strain TMW 1.277 (Tjmoutinho/Lactobacillus), a genome-scale metabolic model of Lactiplantibacillus plantarum: 14 reactions and 16 genes.
The model file names no subsystems; reactions are grouped by the subsystem or pathway that their identifiers have in BiGG, VMH, KEGG or MetaCyc, so a group may be only a fragment of its pathway.

- CDPparatose ⇌ CDPtyvelose in the cytosol. CDP-3,6-dideoxy-D-glucose 2-epimerase (EC 5.1.3.10), encoded by 1590_._470_._peg_._1007.
- H2O + N-Acetyl-D-glucosamine 6-phosphate ⇌ Acetate + D-Glucosamine phosphate in the cytosol. N-Acetyl-D-glucosamine-6-phosphate amidohydrolase (EC 3.5.1.25), encoded by 1590_._470_._peg_._508.
- H2O + D-Glucosamine phosphate → NH3 + D-fructose-6-phosphate in the cytosol. D-glucosamine-6-phosphate aminohydrolase (ketol isomerizing) (EC 3.5.99.6), encoded by 1590_._470_._peg_._200.
- D-Glucosamine1-phosphate ⇌ D-Glucosamine phosphate in the cytosol. D-Glucosamine 1-phosphate 1,6-phosphomutase (EC 5.4.2.10), encoded by 1590_._470_._peg_._687.
- N-Acetyl-D-glucosamine 6-phosphate ⇌ N-Acetylmannosamine 6-phosphate in the cytosol. N-Acetyl-D-glucosamine 6-phosphate 2-epimerase (EC 5.1.3.9), encoded by 1590_._470_._peg_._2987.
- ATP + N-Acetyl-D-mannosamine ⇌ ADP + H+ + N-Acetylmannosamine 6-phosphate in the cytosol. ATP:N-acyl-D-mannosamine 6-phosphotransferase (EC 2.7.1.60), encoded by 1590_._470_._peg_._2509.
- NADP + UDP-MurNAc ⇌ NADPH + H+ + UDP-N-acetylglucosamine enolpyruvate in the cytosol. UDP-N-acetylmuramate:NADP+ oxidoreductase (EC 1.1.1.158, 1.3.1.98), encoded by 1590_._470_._peg_._681.
- UDP-N-acetylglucosamine + Phosphoenolpyruvate ⇌ Phosphate + UDP-N-acetylglucosamine enolpyruvate in the cytosol. Phosphoenolpyruvate:UDP-N-acetyl-D-glucosamine 1-carboxyvinyl-transferase (EC 2.5.1.7), encoded by 1590_._470_._peg_._1974 or 1590_._470_._peg_._454.
- Acetyl-CoA + D-Glucosamine1-phosphate → CoA + H+ + N-Acetyl-D-glucosamine1-phosphate in the cytosol. Acetyl-CoA:D-glucosamine-1-phosphate N-acetyltransferase (EC 2.3.1.157), encoded by 1590_._470_._peg_._421 and 1590_._470_._peg_._421.
- UTP + N-Acetyl-D-glucosamine1-phosphate ⇌ PPi + UDP-N-acetylglucosamine in the cytosol. UTP:N-acetyl-alpha-D-glucosamine-1-phosphate uridylyltransferase (EC 2.7.7.23), encoded by (1590_._470_._peg_._421 and 1590_._470_._peg_._421) or 1590_._470_._peg_._21.
- H2O + UDP-N-acetylglucosamine → UDP + N-Acetyl-D-mannosamine in the cytosol. UDP-N-acetyl-D-glucosamine 2-epimerase (EC 3.2.1.183, 5.1.3.14), encoded by 1590_._470_._peg_._1007.
- UDP-N-acetylglucosamine ⇌ UDP-N-acetyl-D-galactosamine in the cytosol. UDP-N-acetyl-D-glucosamine 4-epimerase (EC 5.1.3.2, 5.1.3.7), encoded by 1590_._470_._peg_._1031 or 1590_._470_._peg_._1744 or 1590_._470_._peg_._2927 or 1590_._470_._peg_._584.
- UDP-N-acetylglucosamine ⇌ UDP-N-acetyl-D-mannosamine in the cytosol. UDP-N-acetyl-D-glucosamine 2-epimerase (EC 5.1.3.14), encoded by 1590_._470_._peg_._1007.
- ATP + D-Galacturonate ⇌ ADP + H+ + D-Galacturonate 1-phosphate in the cytosol. ATP:D-galacturonate 1-phosphotransferase (EC 2.7.1.44), encoded by 1590_._470_._peg_._1295.

Genes: 1590_._470_._peg_._1007, 1590_._470_._peg_._1031, 1590_._470_._peg_._1744, 1590_._470_._peg_._2927, 1590_._470_._peg_._584, 1590_._470_._peg_._508, 1590_._470_._peg_._2509, 1590_._470_._peg_._200, 1590_._470_._peg_._2987, 1590_._470_._peg_._681, 1590_._470_._peg_._1974, 1590_._470_._peg_._454, 1590_._470_._peg_._421, 1590_._470_._peg_._1295, 1590_._470_._peg_._687, 1590_._470_._peg_._21

Subsystem: Amino sugar and nucleotide sugar metabolism